P1_A9 (Mvgnu/glyclact): Nitrogen metabolism
Organism: an organism or community that the file does not name
18 reactions and 10 genes.
The model file names no subsystems; reactions are grouped by the subsystem or pathway that their identifiers have in BiGG, VMH, KEGG or MetaCyc, so a group may be only a fragment of its pathway.

- Agmatine + H2O -> N-Carbamoylputrescine + Ammonium in the cytosol. Agmatine deaminase (EC 3.5.3.12), encoded by OCCDPDAO_01265 or OCCDPDAO_01270. Rhea 18037, 18038; KEGG R01416; MetaNetX MNXR95529.
- N-Carbamoylputrescine + 2 H2O + H+ -> Bicarbonate + Ammonium + Putrescine in the cytosol. N-carbamoylputrescine amidohydrolase, no gene assigned. MetaNetX MNXR96483.
- ATP + Bicarbonate + Urea <-> ADP + Allophanate + H+ + Phosphate in the cytosol. Urea carboxylase (EC 6.3.4.6), encoded by OCCDPDAO_02747. Rhea 20896, 20897; KEGG R00774; MetaNetX MNXR105149.
- Allophanate + H2O + 3 H+ -> 2 CO2 + 2 Ammonium in the cytosol. Allophanate hydrolase (EC 3.5.1.54), encoded by OCCDPDAO_02746 or (OCCDPDAO_02746 and OCCDPDAO_02747). Rhea 19029, 19030; KEGG R00005; MetaNetX MNXR95786.
- Allantoin + H2O -> Allantoate + H+ in the cytosol. Allantoinase (EC 3.5.2.5), encoded by OCCDPDAO_01266. Rhea 30819, 30820; MetaNetX MNXR95769.
- Allantoate + H2O + 2 H+ -> CO2 + Ammonium + S-ureidoglycine in the cytosol. Allantoate amidinohydrolase, no gene assigned.
- H2O + S-ureidoglycine -> Ammonium + (-)-Ureidoglycolate in the cytosol. Ureidoglycine aminohydrolase, no gene assigned.
- Anthranilate + Nicotinamide adenine dinucleotide - reduced + O2 + 2 H+ -> Catechol + CO2 + Nicotinamide adenine dinucleotide + Ammonia in the cytosol. ANDO1, no gene assigned.
- CO2 + H2O <-> Carbonic acid in the cytosol. Carboxylic acid dissociation, encoded by OCCDPDAO_04780. MetaNetX MNXR138493.
- H+ + Nicotinamide adenine dinucleotide - reduced + 2 Nitric oxide -> H2O + Nitrous oxide + Nicotinamide adenine dinucleotide in the cytosol. NADH:flavorubredoxin oxidoreductase (EC 1.7.1.14), no gene assigned. Rhea 29607, 29608; KEGG R02492; MetaNetX MNXR101954.
- H+ + Nitrous oxide + Nicotinamide adenine dinucleotide - reduced -> H2O + Nitrogen + Nicotinamide adenine dinucleotide in the cytosol. Nitrous oxide reductase (nadh) (EC 1.7.99.6), encoded by OCCDPDAO_01218. MetaNetX MNXR101796.
- Nitrate [periplasm] + Ubiquinol-8 [cytosol] -> H2O [periplasm] + Nitrite [periplasm] + Ubiquinone-8 [cytosol]. Nitrate reductase (Ubiquinol-8), no gene assigned. Rhea 29123, 29124; MetaNetX MNXR101987.
- Nicotinamide adenine dinucleotide - reduced + 2 Nitric oxide + 2 O2 -> H+ + Nicotinamide adenine dinucleotide + 2 Nitrate in the cytosol. Nitric oxide dioxygenase (EC 1.14.12.17), encoded by OCCDPDAO_00432. Rhea 19469, 19470; KEGG R05724; MetaNetX MNXR101996.
- Nicotinamide adenine dinucleotide phosphate - reduced + 2 Nitric oxide + 2 O2 -> H+ + Nicotinamide adenine dinucleotide phosphate + 2 Nitrate in the cytosol. Nitric oxide dioxygenase (EC 1.14.12.17), encoded by OCCDPDAO_00432. Rhea 19465, 19466; KEGG R05725; MetaNetX MNXR101997.
- 5 H+ + 3 Nicotinamide adenine dinucleotide phosphate - reduced + Nitrite -> 2 H2O + 3 Nicotinamide adenine dinucleotide phosphate + Ammonium in the cytosol. Nitrite Reductase (NADPH) (EC 1.7.1.4), encoded by OCCDPDAO_04967 and OCCDPDAO_04968. Rhea 24632, 24633; KEGG R00789; MetaNetX MNXR102063.
- 4 H+ + 3 Nicotinamide adenine dinucleotide - reduced + Nitrite -> H2O + 3 Nicotinamide adenine dinucleotide + Ammonium hydroxide in the cytosol. Nitrite reductase (NADH), encoded by OCCDPDAO_04967 and OCCDPDAO_04968. MetaNetX MNXR102068.
- 4 H+ + 3 Nicotinamide adenine dinucleotide phosphate - reduced + Nitrite -> H2O + 3 Nicotinamide adenine dinucleotide phosphate + Ammonium hydroxide in the cytosol. Nitrite reductase (NADPH) (EC 1.7.1.4), encoded by OCCDPDAO_04967 and OCCDPDAO_04968. MetaNetX MNXR102069.
- Oxalureate + Phosphate -> Carbamoyl phosphate + Oxamate in the cytosol. Oxamate transcarbamoylase (EC 2.1.3.5), no gene assigned. Rhea 22984, 22985; KEGG R02937; MetaNetX MNXR102236.

Genes: OCCDPDAO_01265, OCCDPDAO_01270, OCCDPDAO_01266, OCCDPDAO_02746, OCCDPDAO_02747, OCCDPDAO_04780, OCCDPDAO_01218, OCCDPDAO_00432, OCCDPDAO_04967, OCCDPDAO_04968